A KEGG organism pathway
Organism: Thermus thermophilus JL-18 (Prokaryotes > Bacteria > Deinococcota > Thermus)
Projected from a reference pathway through KEGG orthologs, so not all of it need apply to this organism.

[Genes]
  TtJL18_1501: exonuclease, DNA polymerase III, epsilon subunit family [K02342; EC 2.7.7.7]
  TtJL18_1235: exonuclease, DNA polymerase III, epsilon subunit family [K02342; EC 2.7.7.7]
  TtJL18_0218: DNA-directed DNA polymerase III PolC [K02337; EC 2.7.7.7]
  TtJL18_2039: DNA polymerase III, subunit gamma/tau [K02343; EC 2.7.7.7]
  TtJL18_1954: hypothetical protein [K02343; EC 2.7.7.7]
  TtJL18_1263: DNA polymerase III, delta subunit [K02340; EC 2.7.7.7]
  TtJL18_0002: DNA polymerase III, beta subunit [K02338; EC 2.7.7.7]
  TtJL18_0576: replicative DNA helicase [K02314; EC 5.6.2.3]
  TtJL18_0787: DNA primase, catalytic core [K02316; EC 2.7.7.101]
  TtJL18_2360: single-stranded DNA-binding protein [K03111]
  TtJL18_0152: single stranded DNA-binding protein [K03111]
  TtJL18_0487: ribonuclease HI [K03469; EC 3.1.26.4]
  TtJL18_0205: ribonuclease HII [K03470; EC 3.1.26.4]
  TtJL18_1005: DNA polymerase I [K02335; EC 2.7.7.7]
  TtJL18_0962: DNA ligase, NAD-dependent [K01972; EC 6.5.1.2]

This pathway is DNA replication - Thermus thermophilus JL-18.
KEGG pathway ttl03030
Class: Genetic Information Processing > Replication and repair
